A KEGG organism pathway
Organism: Yersinia pseudotuberculosis ATCC 6904 (Prokaryotes > Bacteria > Enterobacteria > Yersinia)
Derived from the reference map by orthology, which does not show that the pathway is active here.

## Reaction sequence 1
1. D-Glucuronate <=> D-Fructuronate (R01482, EC 5.3.1.12). Catalysed by glucuronate isomerase: DJ40_2942.
2. D-Fructuronate <=> D-Mannonate. D-Mannonate + NAD+ <=> D-Fructuronate + NADH + H+ (R02454, EC 1.1.1.57). Catalysed by fructuronate reductase: DJ40_915.
3. D-Mannonate <=> 2-Dehydro-3-deoxy-D-gluconate. D-Mannonate <=> 2-Dehydro-3-deoxy-D-gluconate + H2O (R05606, EC 4.2.1.8). Catalysed by mannonate dehydratase: uxuA (DJ40_914).
4. 2-Dehydro-3-deoxy-D-gluconate <=> 2-Dehydro-3-deoxy-6-phospho-D-gluconate. ATP + 2-Dehydro-3-deoxy-D-gluconate <=> ADP + 2-Dehydro-3-deoxy-6-phospho-D-gluconate (R01541, EC 2.7.1.45). Catalysed by 2-dehydro-3-deoxygluconokinase: DJ40_2564.
5. 2-Dehydro-3-deoxy-6-phospho-D-gluconate <=> Pyruvate + D-Glyceraldehyde 3-phosphate. 2-Dehydro-3-deoxy-6-phospho-D-gluconate <=> D-Glyceraldehyde 3-phosphate + Pyruvate (R05605, EC 4.1.2.14). Catalysed by 2-dehydro-3-deoxyphosphogluconate aldolase / (4S)-4-hydroxy-2-oxoglutarate aldolase: eda (DJ40_257).

## Reaction sequence 2
1. D-Galacturonate <=> D-Tagaturonate (R01983, EC 5.3.1.12). Catalysed by glucuronate isomerase: DJ40_2942.
2. D-Tagaturonate => D-Altronate. D-Altronate + NAD+ <=> D-Tagaturonate + NADH + H+ (R02555, EC 1.1.1.58). Catalysed by tagaturonate reductase: DJ40_2943.
3. D-Altronate => 2-Dehydro-3-deoxy-D-gluconate. D-Altronate <=> 2-Dehydro-3-deoxy-D-gluconate + H2O (R01540, EC 4.2.1.7). Catalysed by altronate hydrolase: uxaA (DJ40_2944).
4. 2-Dehydro-3-deoxy-D-gluconate <=> 2-Dehydro-3-deoxy-6-phospho-D-gluconate. Reaction R01541 (DJ40_2564), as in step 4 of reaction sequence 1.
5. 2-Dehydro-3-deoxy-6-phospho-D-gluconate <=> Pyruvate + D-Glyceraldehyde 3-phosphate. Reaction R05605 (eda), as in step 5 of reaction sequence 1.

## Further reactions
  D-Xylulose <=> D-Xylulose 5-phosphate. ATP + D-Xylulose <=> ADP + D-Xylulose 5-phosphate (R01639, EC 2.7.1.17). Catalysed by xylulokinase: xylB (DJ40_906), xylB (DJ40_2514).
  Pectin => Pectate. Pectin + n H2O <=> n Methanol + Pectate (R02362, EC 3.1.1.11). Catalysed by pectinesterase: pemA (DJ40_1806).
  D-Glucose 1-phosphate => UDP-glucose. UTP + D-Glucose 1-phosphate <=> Diphosphate + UDP-glucose (R00289, EC 2.7.7.9). Catalysed by UTP--glucose-1-phosphate uridylyltransferase: galU (DJ40_660), galU (DJ40_661).
  3-Dehydro-L-gulonate => 3-Dehydro-L-gulonate 6-phosphate. 3-Dehydro-L-gulonate + ATP <=> 3-Dehydro-L-gulonate 6-phosphate + ADP (R07127, EC 2.7.1.53). Catalysed by L-xylulokinase: lyx (DJ40_1576).
  L-Xylulose <=> L-Xylulose 5-phosphate. ATP + L-Xylulose <=> ADP + L-Xylulose 5-phosphate (R01901, EC 2.7.1.53). Catalysed by L-xylulokinase: lyx.
  L-Xylulose <=> L-Xylulose 1-phosphate. ATP + L-Xylulose <=> ADP + L-Xylulose 1-phosphate (R01902, EC 2.7.1.5). Catalysed by rhamnulokinase: rhaB (DJ40_2024).
  L-Xylulose 1-phosphate <=> Glycerone phosphate + Glycolaldehyde (R01785, EC 4.1.2.19). Catalysed by rhamnulose-1-phosphate aldolase: rhaD (DJ40_2026).
  D-Xylose <=> D-Xylulose (R01432, EC 5.3.1.5). Catalysed by xylose isomerase: xylA (DJ40_2515).
  D-Xylulose <=> D-Lyxose (R01898, EC 5.3.1.15). Catalysed by D-lyxose ketol-isomerase: DJ40_2591.
  Pectate => 4-(4-Deoxy-alpha-D-gluc-4-enuronosyl)-D-galacturonate. Pectate <=> 4-(4-Deoxy-alpha-D-gluc-4-enuronosyl)-D-galacturonate + Pectate (R02361, EC 4.2.2.2, 4.2.2.9). Catalysed by pectate lyase: pelY (DJ40_2560); pectate disaccharide-lyase: DJ40_4215.
  4-(4-Deoxy-alpha-D-gluc-4-enuronosyl)-D-galacturonate => 5-Dehydro-4-deoxy-D-glucuronate. 4-(4-Deoxy-alpha-D-gluc-4-enuronosyl)-D-galacturonate <=> 2 5-Dehydro-4-deoxy-D-glucuronate (R04382, EC 4.2.2.6). Catalysed by oligogalacturonide lyase: ogl (DJ40_4205).
  5-Dehydro-4-deoxy-D-glucuronate <=> (4S)-4,6-Dihydroxy-2,5-dioxohexanoate (R04383, EC 5.3.1.17). Catalysed by 4-deoxy-L-threo-5-hexosulose-uronate ketol-isomerase: kduI (DJ40_4217).
  Digalacturonate => 4-Deoxy-L-threo-hex-4-enopyranuronate. Digalacturonate <=> 4-Deoxy-L-threo-hex-4-enopyranuronate + D-Galacturonate (R13198, EC 4.2.2.6). Catalysed by oligogalacturonide lyase: ogl.
  4-Deoxy-L-threo-hex-4-enopyranuronate <=> 5-Dehydro-4-deoxy-D-glucuronate (R13196, EC 4.2.99.25). Catalysed by unsaturated pyranuronate lyase: DJ40_4218.
  2-Dehydro-3-deoxy-D-gluconate <=> (4S)-4,6-Dihydroxy-2,5-dioxohexanoate. 2-Dehydro-3-deoxy-D-gluconate + NAD+ <=> (4S)-4,6-Dihydroxy-2,5-dioxohexanoate + NADH + H+ (R01542, EC 1.1.1.127). Catalysed by 2-dehydro-3-deoxy-D-gluconate 5-dehydrogenase: kduD (DJ40_4216), kduD (DJ40_3396).
  D-Ribulose 5-phosphate <=> D-Xylulose 5-phosphate (R01529, EC 5.1.3.1). Catalysed by ribulose-phosphate 3-epimerase: rpe (DJ40_2650).
  D-Ribulose <=> D-Ribulose 5-phosphate. ATP + D-Ribulose <=> ADP + D-Ribulose 5-phosphate (R01526, EC 2.7.1.16, 2.7.1.47). Catalysed by L-ribulokinase: araB (DJ40_131); D-ribulokinase: fggy (DJ40_2821).
  L-Arabinose <=> L-Ribulose (R01761, EC 5.3.1.4). Catalysed by L-arabinose isomerase: araA (DJ40_132).
  L-Ribulose <=> L-Ribulose 5-phosphate. ATP + L-Ribulose <=> ADP + L-Ribulose 5-phosphate (R02439, EC 2.7.1.16). Catalysed by L-ribulokinase: araB.
  L-Ribulose 5-phosphate <=> L-Xylulose 5-phosphate (R03244, EC 5.1.3.22). Catalysed by L-ribulose-5-phosphate 3-epimerase: DJ40_1575.
  L-Ribulose 5-phosphate <=> D-Xylulose 5-phosphate (R05850, EC 5.1.3.4). Catalysed by L-ribulose-5-phosphate 4-epimerase: araD (DJ40_1569), araD (DJ40_152).
  D-Arabitol <=> D-Xylulose. D-Arabitol + NAD+ <=> D-Xylulose + NADH + H+ (R05604, EC 1.1.1.11). Catalysed by D-arabinitol 4-dehydrogenase: DJ40_64.

Name of this pathway: Pentose and glucuronate interconversions - Yersinia pseudotuberculosis ATCC 6904
KEGG pathway ypq00040
Class: Metabolism > Carbohydrate metabolism

## Modules complete in this genome
  Glucuronate degradation, glucuronate => pyruvate + glyceraldehyde-3P (M00061)
  Galacturonate degradation, bacteria, galacturonate => pyruvate + glyceraldehyde-3P (M00631)
